S68_minglc_871_04-11-2021 (andreas-wagner-uzh/community-assembly-2022): Pentose and glucuronate interconversions
Organism: an organism or community that the file does not name
5 reactions.
The model file names no subsystems; reactions are grouped by the subsystem or pathway that their identifiers have in BiGG, VMH, KEGG or MetaCyc, so a group may be only a fragment of its pathway.

reaction | equation | compartment | EC | gene rule | PMID
R01525: D-Ribitol-5-phosphate:NADP+ 2-oxidoreductase | NADP + Ribitol 5-phosphate ⇌ NADPH + H+ + ru5p-D | cytosol | - | - | -
R01904: Xylitol:NADP+ 4-oxidoreductase (L-xylulose-forming) | NADP + Xylitol ⇌ NADPH + H+ + xylu-L | cytosol | - | - | -
R02429: D-Xylonate hydro-lyase | D-Xylonate ⇌ H2O + 2-Dehydro-3-deoxy-L-pentonate | cytosol | - | - | -
R07134: D-arabinitol:NAD+ 2-oxidoreductase (D-ribulose-forming) | NAD + D-Lyxitol ⇌ NADH + H+ + D-Ribulose | cytosol | - | - | -
R05604: D-arabinitol:NAD 4-oxidoreductase | NAD + D-Lyxitol ⇌ NADH + H+ + xylu-D | cytosol | - | - | -